mmc11 (pvilaca/metabolicmodels), a genome-scale metabolic model of an organism or community that the file does not name: subsystems with one or two reactions

1. edd, EC 4.2.1.12
   6-Phospho-D-gluconate [cytoplasm] → 2-Dehydro-3-deoxy-6-phospho-D-gluconate [cytoplasm] + H2O [extra_organism]
   Genes: xccb100_2039
2. eda, EC 4.1.2.14
   2-Dehydro-3-deoxy-6-phospho-D-gluconate → D-Glyceraldehyde-3-phosphate + Pyruvate  (cytoplasm)
   Genes: xccb100_2038
Subsystem: Entner Doudoroff Pathway

1. fbp, EC 3.1.3.11
   D-Fructose 1,6-bisphosphate [cytoplasm] + H2O [extra_organism] → D-Fructose 6-phosphate [cytoplasm] + p [cytoplasm]
   Genes: xccb100_0105
Subsystem: Gluconeogenesis

1. glcP1
   D-Glucose [extra_organism] ⇌ D-Glucose [cytoplasm]
   Genes: xccb100_2503
2. sglT
   D-Glucose (Gal_e) ⇌ D-Glucose (Gal_c)  (cytoplasm)
   Genes: xcc-b100_2488
Subsystem: Transport

1. pdhAB1, EC 1.2.4.1, 1.2.4.4
   Pyruvate + Nicotinamide adenine dinucleotide-oxidized + CoA → Acetyl-CoA + CO2 + Nicotinamide adenine dinucleotide-reduced  (cytoplasm)
   Genes: (xccb100_0463) and (xcc-b100_0464) and (xcc-b100_0461) and (xcc-b100_2787) and (xcc-b100_3804) and (xcc-b100_4081) or (xcc-b100_2787) and (xcc-b100_3804) and (xcc-b100_4081) and (xcc-b100_3806) and (xcc-b100_0605)
Subsystem: GlycolysisGluconeogenesis

1. aceA, EC 4.1.3.1
   Isocitrate → Glyoxylate + Succinate  (cytoplasm)
   Genes: xccb100_0260
2. aceB, EC 2.3.3.9
   Glyoxylate [cytoplasm] + Acetyl-CoA [cytoplasm] + H2O [extra_organism] → L-Malate [cytoplasm] + CoA [cytoplasm] + H [cytoplasm]
   Genes: xccb100_0259
Subsystem: Glyoxylate Shunt

1. aspC, EC 2.6.1.1
   L-Glutamate + Oxaloacetate → L-Aspartate + 2-Oxoglutarate  (cytoplasm)
   Genes: (xccb100_3091) or (xccb100_1962)
Subsystem: Aspartate Biosynthesis

1. cysK, EC 2.5.1.47
   O-Phospho-L-serine + H2S_Hydrogen sulfide → L-Cysteine + p  (cytoplasm)
   Genes: xccb100_0994
Subsystem: Cysteine Biosynthesis

1. asnB, EC 6.3.5.4
   L-Glutamine [cytoplasm] + L-Aspartate [cytoplasm] + ATP [cytoplasm] + H2O [extra_organism] → L-Glutamate [cytoplasm] + L-Asparagine [cytoplasm] + Diphosphate [cytoplasm] + AMP [cytoplasm] + H [cytoplasm]
   Genes: (xccb100_2908) or (xccb100_2866)
Subsystem: Asparagine Biosynthesis

1. biomass1
   0.177 L-Glutamate + 0.149 L-Phenylalanine + 0.188 L-Tyrosine + 0.017 L-Tryptophan + 0.177 L-Glutamine + 0.12 L-Histidine + 0.232 L-Serine + 0.376 Glycine + 0.149 L-Cysteine + 0.275 L-Valine + 0.631 L-Alanine + 0.34 L-Leucine + 0.148 L-Aspartate + 0.19 L-Lysine + 0.347 L-Threonine + 0.009 L-Methionine + 0.148 L-Asparagine + 0.094 L_Proline + 0.224 L_Arginine + 0.166 L_Isoleucine + 0.00759 lipopolysaccharide (Ecoli) + 5e-05 Acetyl-CoA + 3e-05 Succinyl-CoA + 0.154 Peptidoglycan-subunit(Ecoli) + 52.25 ATP + 0.00215 Nicotinamide adenine dinucleotide-reduced + 0.00013 Nicotinamide adenine dinucleotide phosphate-reduced + 1e-05 Flavin adenine dinucleotide-reduced + 0.05 5-Methyltetrahydrofolate + 0.161 CTP + 0.175 GTP + 0.1 UTP + 0.022 dTTP + 0.0045 phosphatidylserine(Ecoli) + 0.0045 phosphatidylethanolamine + 0.0035 Phosphatidylglycerol + 0.004 cardiolipin + 7.5e-05 Undecaprenyl phosphate + 0.00027 Undecaprenyl diphosphate → PreBio1 + 0.05 Tetrahydrofolate + 8e-05 CoA + 52.25 AMP + 0.00013 Nicotinamide adenine dinucleotide phosphate-oxidized + 0.00215 Nicotinamide adenine dinucleotide-oxidized + 1e-05 Flavin adenine dinucleotide + 0.022 dTDP + 0.161 CMP + 0.175 GDP + 0.1 UMP  (cytoplasm)
2. biomass synthesis
   0.55 Xanthan + 0.14 PreBio1 + 0.36 Glycogen →  (cytoplasm)
Subsystem: Biomass Synthesis

1. CO2ex
   CO2 [extra_organism] ⇌ CO2 [cytoplasm]
Subsystem: Carbon Dioxide Excretion

1. ndk GTP, EC 2.7.4.6
   ATP + GDP ⇌ GTP + ADP  (cytoplasm)
   Genes: xccb100_2280
Subsystem: Purine Metabolism

1. nasS
   Nitrate [extra_organism] ⇌ Nitrate [cytoplasm]
   Genes: xcc-b100_2305
Subsystem: Nitrate Transport

1. napA, EC 1.7.99.4
   Nitrate [cytoplasm] + 2 H [cytoplasm] + Ubiquinol [cytoplasm] → Nitrite [cytoplasm] + Ubiquinone-8 [cytoplasm] + H2O [extra_organism] + 2 Hextern [extra_organism]
   Genes: xcc-b100_2309
2. nasBE, EC 1.7.1.4
   3 Nicotinamide adenine dinucleotide phosphate-reduced [cytoplasm] + Nitrite [cytoplasm] + 4 H [cytoplasm] → Ammonium [cytoplasm] + 2 H2O [extra_organism] + 3 Nicotinamide adenine dinucleotide phosphate-oxidized [cytoplasm]
   Genes: (xccb100_2307) and (xccb100_2308)
Subsystem: Nitrate Biosynthesis

1. O2 ex
   O2 [extra_organism] ⇌ O2 [cytoplasm]
Subsystem: O2 Excretion